Biotin metabolism in Methylomonas koyamae
Subsystem of mko_drift_model_from_modelseed (xinlia/BuildGEM), a genome-scale metabolic model of Methylomonas koyamae. It holds 7 reactions and 5 genes.
The model file names no subsystems; reactions are grouped by the subsystem or pathway that their identifiers have in BiGG, VMH, KEGG or MetaCyc, so a group may be only a fragment of its pathway.

1. Biotin:CoA ligase (AMP-forming) (rxn00792_c0), EC 6.2.1.11, 6.3.4.10, 6.3.4.11
   ATP + BIOT → PPi + Biotinyl-5-AMP  (cytosol)
   Genes: WP_221053181.1

2. Biotinyl-5'-AMP:apo-[carboxylase] ligase (AMP-forming) (rxn06864_c0), EC 6.3.4.10, 6.3.4.11, 6.3.4.15
   Biotinyl-5-AMP + Apo-[carboxylase] ⇌ AMP + H+ + Holo-[carboxylase]  (cytosol)
   Genes: WP_221053181.1

3. 6-Carboxyhexanoyl-CoA:L-alanine C-carboxyhexanoyltransferase (decarboxylating) (rxn02297_c0), EC 2.3.1.47
   L-Alanine + H+ + Pimeloyl-CoA → CoA + CO2 + 8-Amino-7-oxononanoate  (cytosol)
   Genes: WP_221053186.1

4. S-Adenosyl-L-methionine:8-amino-7-oxononanoate aminotransferase (rxn02312_c0), EC 2.6.1.62
   S-Adenosyl-L-methionine + 8-Amino-7-oxononanoate ⇌ 7-8-Diaminononanoate + S-Adenosyl-4-methylthio-2-oxobutanoate  (cytosol)
   Genes: WP_221053972.1

5. 7,8-Diaminononanoate:carbon-dioxide cyclo-ligase (rxn02277_c0), EC 6.3.3.3
   ATP + CO2 + 7-8-Diaminononanoate → ADP + Phosphate + 3 H+ + Dethiobiotin  (cytosol)
   Genes: WP_054759992.1

6. pimelyl-[acyl-carrier protein] methyl ester hydrolase (rxn16573_c0), EC 3.1.1.85
   H2O + O-[S-(6-methoxycarbonylhexanoyl)pantetheine-4'-phosphoryl]-L-serine(1-) residue ⇌ Methanol + 7-Hydroxy-7-oxoheptanoyl-[acyl-carrier protein]  (cytosol)
   Genes: WP_082409702.1

7. RXN-11484 (rxn21864_c0), EC 2.3.1.47
   L-Alanine + H+ + 7-Hydroxy-7-oxoheptanoyl-[acyl-carrier protein] → CO2 + 8-Amino-7-oxononanoate + ACP  (cytosol)
   Genes: WP_221053186.1

Genes: WP_221053181.1, WP_221053972.1, WP_054759992.1, WP_221053186.1, WP_082409702.1